Model Exported from COBRA Toolbox (emilpaulitz/PCM): MetaCyc:L-histidine biosynthesis
Organism: Arabidopsis thaliana
10 reactions and 6 genes.

reaction | equation | compartment | EC | gene rule | PMID
1-(5-phospho-D-ribosyl)-ATP:diphosphate phospho-alpha-D-ribosyl-transferase | Diphosphate, Pyrophosphate + 1-(5-Phospho-D-ribosyl)-ATP ⇌ Adenosine 5-triphosphate + 6 H+, proton + 5-Phosphoribosyl 1-pyrophosphate | chloroplast | 2.4.2.17 | EZV62_019047 or lcl_VAHF01000009.1_prot_TXG53791.1_278 | -
L-histidinol:NAD+ oxidoreductase | NAD+ + L-histidinol ⇌ NADH + H+, proton + L-histidinal | chloroplast | 1.1.1.23 | lcl_VAHF01000012.1_prot_TXG49419.1_953 | -
5-Amino-2-oxopentanoate:2-oxoglutarate aminotransferase | alpha-Ketoglutarate, 2-Oxoglutarate + H+, proton + L-Histidinol phosphate ⇌ Glutamate + 3-(Imidazol-4-yl)-2-oxopropyl phosphate | chloroplast | 2.6.1.9 | - | -
L-histidinal:NAD+ oxidoreductase | H2O, water + NAD+ + L-histidinal → NADH + H+, proton + L-Histidine | chloroplast | 1.1.1.23 | lcl_VAHF01000012.1_prot_TXG49419.1_953 | -
L-histidinol-phosphate phosphohydrolase | H2O, water + L-Histidinol phosphate → Orthophosphate + 2 H+, proton + L-histidinol | chloroplast | 3.1.3.15 | - | -
D-erythro-1-(Imidazol-4-yl)glycerol 3-phosphate hydro-lyase | D-erythro-1-(Imidazol-4-yl)glycerol 3-phosphate → H2O, water + 3-(Imidazol-4-yl)-2-oxopropyl phosphate | chloroplast | 4.2.1.19 | EZV62_000634 | -
Phosphoribosyl-ATP pyrophosphohydrolase | H2O, water + 1-(5-Phospho-D-ribosyl)-ATP → Diphosphate, Pyrophosphate + 3 H+, proton + Phosphoribosyl-AMP | chloroplast | 3.6.1.31 | - | -
1-(5-phospho-D-ribosyl)-AMP 1,6-hydrolase | H2O, water + Phosphoribosyl-AMP → 5-(5-Phospho-D-ribosylaminoformimino)-1-(5-phosphoribosyl)-imidazole-4-carboxamide | chloroplast | 3.5.4.19 | - | -
N-(5'-phospho-D-ribosylformimino)-5-amino-1- (5''-phospho-D-ribosyl)-4-imidazolecarboxamide ketol-isomerase; | 5-(5-Phospho-D-ribosylaminoformimino)-1-(5-phosphoribosyl)-imidazole-4-carboxamide → N-(5'-Phospho-D-1'-ribulosylformimino)-5-amino-1-(5''-phospho-D-ribosyl)-4-imidazolecarboxamide | chloroplast | 5.3.1.16 | lcl_VAHF01000007.1_prot_TXG58263.1_807 or lcl_VAHF01000012.1_prot_TXG49109.1_643 | -
5-[(5-phospho-1-deoxy-D-ribulos-1-ylamino)methylideneamino]-1-(5-phospho-beta-D-ribosyl)imidazole-4-carboxamide D-erythro-1-(imidazol-4-yl)glycerol 3-phosphate-lyase (L-glutamine-hydrolysing; 5-amino-1-(5-phospho-beta-D-ribosyl)imidazole-4-carboxamide-forming) | Glutamine + N-(5'-Phospho-D-1'-ribulosylformimino)-5-amino-1-(5''-phospho-D-ribosyl)-4-imidazolecarboxamide → Glutamate + 3 H+, proton + D-erythro-1-(Imidazol-4-yl)glycerol 3-phosphate + 5-amino-1-(5-phospho-D-ribosyl)imidazole-4-carboxamide | chloroplast | 4.3.2.10 | - | -

Genes: EZV62_019047, lcl_VAHF01000009.1_prot_TXG53791.1_278, lcl_VAHF01000012.1_prot_TXG49419.1_953, EZV62_000634, lcl_VAHF01000007.1_prot_TXG58263.1_807, lcl_VAHF01000012.1_prot_TXG49109.1_643